Pleckstrin homology domain-containing family M member 3 (gene PLEKHM3, UniProt Q6ZWE6, HMDBP10952, locus 2q33.3); also called PH domain-containing family M member 3 (part 1 of 2)

Organism: Homo sapiens
General function: Involved in intracellular signaling pathway
Domains: PH (PF00169)

Associated metabolites:
DG(14:0/14:0/0:0); DG(14:0/14:1(9Z)/0:0); DG(14:0/15:0/0:0); DG(14:0/16:0/0:0); DG(14:0/16:1(9Z)/0:0); DG(14:0/18:0/0:0); DG(14:0/18:1(11Z)/0:0); DG(14:0/18:1(9Z)/0:0); DG(14:0/18:2(9Z,12Z)/0:0); DG(14:0/18:3(6Z,9Z,12Z)/0:0); DG(14:0/18:3(9Z,12Z,15Z)/0:0); DG(14:0/18:4(6Z,9Z,12Z,15Z)/0:0); DG(14:0/20:0/0:0); DG(14:0/20:1(11Z)/0:0); DG(14:0/20:2(11Z,14Z)/0:0); DG(14:0/20:3(5Z,8Z,11Z)/0:0); DG(14:0/20:3(8Z,11Z,14Z)/0:0); DG(14:0/20:4(5Z,8Z,11Z,14Z)/0:0); DG(14:0/20:4(8Z,11Z,14Z,17Z)/0:0); DG(14:0/20:5(5Z,8Z,11Z,14Z,17Z)/0:0); DG(14:0/22:0/0:0); DG(14:0/22:1(13Z)/0:0); DG(14:0/22:2(13Z,16Z)/0:0); DG(14:0/22:4(7Z,10Z,13Z,16Z)/0:0); DG(14:0/22:5(4Z,7Z,10Z,13Z,16Z)/0:0); DG(14:0/22:5(7Z,10Z,13Z,16Z,19Z)/0:0); DG(14:0/22:6(4Z,7Z,10Z,13Z,16Z,19Z)/0:0); DG(14:0/24:0/0:0); DG(14:0/24:1(15Z)/0:0); DG(14:1(9Z)/14:0/0:0); DG(14:1(9Z)/14:1(9Z)/0:0); DG(14:1(9Z)/15:0/0:0); DG(14:1(9Z)/16:0/0:0); DG(14:1(9Z)/16:1(9Z)/0:0); DG(14:1(9Z)/18:0/0:0); DG(14:1(9Z)/18:1(11Z)/0:0); DG(14:1(9Z)/18:1(9Z)/0:0); DG(14:1(9Z)/18:2(9Z,12Z)/0:0); DG(14:1(9Z)/18:3(6Z,9Z,12Z)/0:0); DG(14:1(9Z)/18:3(9Z,12Z,15Z)/0:0); DG(14:1(9Z)/18:4(6Z,9Z,12Z,15Z)/0:0); DG(14:1(9Z)/20:0/0:0); DG(14:1(9Z)/20:1(11Z)/0:0); DG(14:1(9Z)/20:2(11Z,14Z)/0:0); DG(14:1(9Z)/20:3(5Z,8Z,11Z)/0:0); DG(14:1(9Z)/20:3(8Z,11Z,14Z)/0:0); DG(14:1(9Z)/20:4(5Z,8Z,11Z,14Z)/0:0); DG(14:1(9Z)/20:4(8Z,11Z,14Z,17Z)/0:0); DG(14:1(9Z)/20:5(5Z,8Z,11Z,14Z,17Z)/0:0); DG(14:1(9Z)/22:0/0:0); DG(14:1(9Z)/22:1(13Z)/0:0); DG(14:1(9Z)/22:2(13Z,16Z)/0:0); DG(14:1(9Z)/22:4(7Z,10Z,13Z,16Z)/0:0); DG(14:1(9Z)/22:5(4Z,7Z,10Z,13Z,16Z)/0:0); DG(14:1(9Z)/22:5(7Z,10Z,13Z,16Z,19Z)/0:0); DG(14:1(9Z)/22:6(4Z,7Z,10Z,13Z,16Z,19Z)/0:0); DG(14:1(9Z)/24:0/0:0); DG(14:1(9Z)/24:1(15Z)/0:0); DG(15:0/14:0/0:0); DG(15:0/14:1(9Z)/0:0); DG(15:0/15:0/0:0); DG(15:0/16:0/0:0); DG(15:0/16:1(9Z)/0:0); DG(15:0/18:0/0:0); DG(15:0/18:1(11Z)/0:0); DG(15:0/18:1(9Z)/0:0); DG(15:0/18:2(9Z,12Z)/0:0); DG(15:0/18:3(6Z,9Z,12Z)/0:0); DG(15:0/18:3(9Z,12Z,15Z)/0:0); DG(15:0/18:4(6Z,9Z,12Z,15Z)/0:0); DG(15:0/20:0/0:0); DG(15:0/20:1(11Z)/0:0); DG(15:0/20:2(11Z,14Z)/0:0); DG(15:0/20:3(5Z,8Z,11Z)/0:0); DG(15:0/20:3(8Z,11Z,14Z)/0:0); DG(15:0/20:4(5Z,8Z,11Z,14Z)/0:0); DG(15:0/20:4(8Z,11Z,14Z,17Z)/0:0); DG(15:0/20:5(5Z,8Z,11Z,14Z,17Z)/0:0); DG(15:0/22:0/0:0); DG(15:0/22:1(13Z)/0:0); DG(15:0/22:2(13Z,16Z)/0:0); DG(15:0/22:4(7Z,10Z,13Z,16Z)/0:0); DG(15:0/22:5(4Z,7Z,10Z,13Z,16Z)/0:0); DG(15:0/22:5(7Z,10Z,13Z,16Z,19Z)/0:0); DG(15:0/22:6(4Z,7Z,10Z,13Z,16Z,19Z)/0:0); DG(15:0/24:0/0:0); DG(15:0/24:1(15Z)/0:0); DG(16:0/14:0/0:0); DG(16:0/14:1(9Z)/0:0); DG(16:0/15:0/0:0); DG(16:0/16:0/0:0); DG(16:0/16:1(9Z)/0:0); DG(16:0/18:0/0:0); DG(16:0/18:1(11Z)/0:0); DG(16:0/18:1(9Z)/0:0); DG(16:0/18:2(9Z,12Z)/0:0); DG(16:0/18:3(6Z,9Z,12Z)/0:0); DG(16:0/18:3(9Z,12Z,15Z)/0:0); DG(16:0/18:4(6Z,9Z,12Z,15Z)/0:0); DG(16:0/20:0/0:0); DG(16:0/20:1(11Z)/0:0); DG(16:0/20:2(11Z,14Z)/0:0); DG(16:0/20:3(5Z,8Z,11Z)/0:0); DG(16:0/20:3(8Z,11Z,14Z)/0:0); DG(16:0/20:4(5Z,8Z,11Z,14Z)/0:0); DG(16:0/20:4(8Z,11Z,14Z,17Z)/0:0); DG(16:0/20:5(5Z,8Z,11Z,14Z,17Z)/0:0); DG(16:0/22:0/0:0); DG(16:0/22:1(13Z)/0:0); DG(16:0/22:2(13Z,16Z)/0:0); DG(16:0/22:4(7Z,10Z,13Z,16Z)/0:0); DG(16:0/22:5(4Z,7Z,10Z,13Z,16Z)/0:0); DG(16:0/22:5(7Z,10Z,13Z,16Z,19Z)/0:0); DG(16:0/22:6(4Z,7Z,10Z,13Z,16Z,19Z)/0:0); DG(16:0/24:0/0:0); DG(16:0/24:1(15Z)/0:0); DG(16:1(9Z)/14:0/0:0); DG(16:1(9Z)/14:1(9Z)/0:0); DG(16:1(9Z)/15:0/0:0); DG(16:1(9Z)/16:0/0:0); DG(16:1(9Z)/16:1(9Z)/0:0); DG(16:1(9Z)/18:0/0:0); DG(16:1(9Z)/18:1(11Z)/0:0); DG(16:1(9Z)/18:1(9Z)/0:0); DG(16:1(9Z)/18:2(9Z,12Z)/0:0); DG(16:1(9Z)/18:3(6Z,9Z,12Z)/0:0); DG(16:1(9Z)/18:3(9Z,12Z,15Z)/0:0); DG(16:1(9Z)/18:4(6Z,9Z,12Z,15Z)/0:0); DG(16:1(9Z)/20:0/0:0); DG(16:1(9Z)/20:1(11Z)/0:0); DG(16:1(9Z)/20:2(11Z,14Z)/0:0); DG(16:1(9Z)/20:3(5Z,8Z,11Z)/0:0); DG(16:1(9Z)/20:3(8Z,11Z,14Z)/0:0); DG(16:1(9Z)/20:4(5Z,8Z,11Z,14Z)/0:0); DG(16:1(9Z)/20:4(8Z,11Z,14Z,17Z)/0:0); DG(16:1(9Z)/20:5(5Z,8Z,11Z,14Z,17Z)/0:0); DG(16:1(9Z)/22:0/0:0); DG(16:1(9Z)/22:1(13Z)/0:0); DG(16:1(9Z)/22:2(13Z,16Z)/0:0); DG(16:1(9Z)/22:4(7Z,10Z,13Z,16Z)/0:0); DG(16:1(9Z)/22:5(4Z,7Z,10Z,13Z,16Z)/0:0); DG(16:1(9Z)/22:5(7Z,10Z,13Z,16Z,19Z)/0:0); DG(16:1(9Z)/22:6(4Z,7Z,10Z,13Z,16Z,19Z)/0:0); DG(16:1(9Z)/24:0/0:0); DG(16:1(9Z)/24:1(15Z)/0:0); DG(18:0/14:0/0:0); DG(18:0/14:1(9Z)/0:0); DG(18:0/15:0/0:0); DG(18:0/16:0/0:0); DG(18:0/16:1(9Z)/0:0); DG(18:0/18:0/0:0); DG(18:0/18:1(11Z)/0:0); DG(18:0/18:1(9Z)/0:0); DG(18:0/18:2(9Z,12Z)/0:0); DG(18:0/18:3(6Z,9Z,12Z)/0:0); DG(18:0/18:3(9Z,12Z,15Z)/0:0); DG(18:0/18:4(6Z,9Z,12Z,15Z)/0:0); DG(18:0/20:0/0:0); DG(18:0/20:1(11Z)/0:0); DG(18:0/20:2(11Z,14Z)/0:0); DG(18:0/20:3(5Z,8Z,11Z)/0:0); DG(18:0/20:3(8Z,11Z,14Z)/0:0); DG(18:0/20:4(5Z,8Z,11Z,14Z)/0:0); DG(18:0/20:4(8Z,11Z,14Z,17Z)/0:0); DG(18:0/20:5(5Z,8Z,11Z,14Z,17Z)/0:0); DG(18:0/22:0/0:0); DG(18:0/22:1(13Z)/0:0); DG(18:0/22:2(13Z,16Z)/0:0); DG(18:0/22:4(7Z,10Z,13Z,16Z)/0:0); DG(18:0/22:5(4Z,7Z,10Z,13Z,16Z)/0:0); DG(18:0/22:5(7Z,10Z,13Z,16Z,19Z)/0:0); DG(18:0/22:6(4Z,7Z,10Z,13Z,16Z,19Z)/0:0); DG(18:0/24:0/0:0); DG(18:0/24:1(15Z)/0:0); DG(18:1(11Z)/14:0/0:0); DG(18:1(11Z)/14:1(9Z)/0:0); DG(18:1(11Z)/15:0/0:0); DG(18:1(11Z)/16:0/0:0); DG(18:1(11Z)/16:1(9Z)/0:0); DG(18:1(11Z)/18:0/0:0); DG(18:1(11Z)/18:1(11Z)/0:0); DG(18:1(11Z)/18:1(9Z)/0:0); DG(18:1(11Z)/18:2(9Z,12Z)/0:0); DG(18:1(11Z)/18:3(6Z,9Z,12Z)/0:0); DG(18:1(11Z)/18:3(9Z,12Z,15Z)/0:0); DG(18:1(11Z)/18:4(6Z,9Z,12Z,15Z)/0:0); DG(18:1(11Z)/20:0/0:0); DG(18:1(11Z)/20:1(11Z)/0:0); DG(18:1(11Z)/20:2(11Z,14Z)/0:0); DG(18:1(11Z)/20:3(5Z,8Z,11Z)/0:0); DG(18:1(11Z)/20:3(8Z,11Z,14Z)/0:0); DG(18:1(11Z)/20:4(5Z,8Z,11Z,14Z)/0:0); DG(18:1(11Z)/20:4(8Z,11Z,14Z,17Z)/0:0); DG(18:1(11Z)/20:5(5Z,8Z,11Z,14Z,17Z)/0:0); DG(18:1(11Z)/22:0/0:0); DG(18:1(11Z)/22:1(13Z)/0:0); DG(18:1(11Z)/22:2(13Z,16Z)/0:0); DG(18:1(11Z)/22:4(7Z,10Z,13Z,16Z)/0:0); DG(18:1(11Z)/22:5(4Z,7Z,10Z,13Z,16Z)/0:0); DG(18:1(11Z)/22:5(7Z,10Z,13Z,16Z,19Z)/0:0); DG(18:1(11Z)/22:6(4Z,7Z,10Z,13Z,16Z,19Z)/0:0); DG(18:1(11Z)/24:0/0:0); DG(18:1(11Z)/24:1(15Z)/0:0); DG(18:1(9Z)/14:0/0:0); DG(18:1(9Z)/14:1(9Z)/0:0); DG(18:1(9Z)/15:0/0:0); DG(18:1(9Z)/16:0/0:0); DG(18:1(9Z)/16:1(9Z)/0:0); DG(18:1(9Z)/18:0/0:0); DG(18:1(9Z)/18:1(11Z)/0:0); DG(18:1(9Z)/18:1(9Z)/0:0); DG(18:1(9Z)/18:2(9Z,12Z)/0:0); DG(18:1(9Z)/18:3(6Z,9Z,12Z)/0:0); DG(18:1(9Z)/18:3(9Z,12Z,15Z)/0:0); DG(18:1(9Z)/18:4(6Z,9Z,12Z,15Z)/0:0); DG(18:1(9Z)/20:0/0:0); DG(18:1(9Z)/20:1(11Z)/0:0); DG(18:1(9Z)/20:2(11Z,14Z)/0:0); DG(18:1(9Z)/20:3(5Z,8Z,11Z)/0:0); DG(18:1(9Z)/20:3(8Z,11Z,14Z)/0:0); DG(18:1(9Z)/20:4(5Z,8Z,11Z,14Z)/0:0); DG(18:1(9Z)/20:4(8Z,11Z,14Z,17Z)/0:0); DG(18:1(9Z)/20:5(5Z,8Z,11Z,14Z,17Z)/0:0); DG(18:1(9Z)/22:0/0:0); DG(18:1(9Z)/22:1(13Z)/0:0); DG(18:1(9Z)/22:2(13Z,16Z)/0:0); DG(18:1(9Z)/22:4(7Z,10Z,13Z,16Z)/0:0); DG(18:1(9Z)/22:5(4Z,7Z,10Z,13Z,16Z)/0:0); DG(18:1(9Z)/22:5(7Z,10Z,13Z,16Z,19Z)/0:0); DG(18:1(9Z)/22:6(4Z,7Z,10Z,13Z,16Z,19Z)/0:0); DG(18:1(9Z)/24:0/0:0); DG(18:1(9Z)/24:1(15Z)/0:0); DG(18:2(9Z,12Z)/14:0/0:0); DG(18:2(9Z,12Z)/14:1(9Z)/0:0); DG(18:2(9Z,12Z)/15:0/0:0); DG(18:2(9Z,12Z)/16:0/0:0); DG(18:2(9Z,12Z)/16:1(9Z)/0:0); DG(18:2(9Z,12Z)/18:0/0:0); DG(18:2(9Z,12Z)/18:1(11Z)/0:0); DG(18:2(9Z,12Z)/18:1(9Z)/0:0); DG(18:2(9Z,12Z)/18:2(9Z,12Z)/0:0); DG(18:2(9Z,12Z)/18:3(6Z,9Z,12Z)/0:0); DG(18:2(9Z,12Z)/18:3(9Z,12Z,15Z)/0:0); DG(18:2(9Z,12Z)/18:4(6Z,9Z,12Z,15Z)/0:0); DG(18:2(9Z,12Z)/20:0/0:0); DG(18:2(9Z,12Z)/20:1(11Z)/0:0); DG(18:2(9Z,12Z)/20:2(11Z,14Z)/0:0); DG(18:2(9Z,12Z)/20:3(5Z,8Z,11Z)/0:0); DG(18:2(9Z,12Z)/20:3(8Z,11Z,14Z)/0:0); DG(18:2(9Z,12Z)/20:4(5Z,8Z,11Z,14Z)/0:0); DG(18:2(9Z,12Z)/20:4(8Z,11Z,14Z,17Z)/0:0); DG(18:2(9Z,12Z)/20:5(5Z,8Z,11Z,14Z,17Z)/0:0); DG(18:2(9Z,12Z)/22:0/0:0); DG(18:2(9Z,12Z)/22:1(13Z)/0:0); DG(18:2(9Z,12Z)/22:2(13Z,16Z)/0:0); DG(18:2(9Z,12Z)/22:4(7Z,10Z,13Z,16Z)/0:0); DG(18:2(9Z,12Z)/22:5(4Z,7Z,10Z,13Z,16Z)/0:0); DG(18:2(9Z,12Z)/22:5(7Z,10Z,13Z,16Z,19Z)/0:0); DG(18:2(9Z,12Z)/22:6(4Z,7Z,10Z,13Z,16Z,19Z)/0:0); DG(18:2(9Z,12Z)/24:0/0:0); DG(18:2(9Z,12Z)/24:1(15Z)/0:0); DG(18:3(6Z,9Z,12Z)/14:0/0:0); DG(18:3(6Z,9Z,12Z)/14:1(9Z)/0:0); DG(18:3(6Z,9Z,12Z)/15:0/0:0); DG(18:3(6Z,9Z,12Z)/16:0/0:0); DG(18:3(6Z,9Z,12Z)/16:1(9Z)/0:0); DG(18:3(6Z,9Z,12Z)/18:0/0:0); DG(18:3(6Z,9Z,12Z)/18:1(11Z)/0:0); DG(18:3(6Z,9Z,12Z)/18:1(9Z)/0:0); DG(18:3(6Z,9Z,12Z)/18:2(9Z,12Z)/0:0); DG(18:3(6Z,9Z,12Z)/18:3(6Z,9Z,12Z)/0:0); DG(18:3(6Z,9Z,12Z)/18:3(9Z,12Z,15Z)/0:0); DG(18:3(6Z,9Z,12Z)/18:4(6Z,9Z,12Z,15Z)/0:0); DG(18:3(6Z,9Z,12Z)/20:0/0:0); DG(18:3(6Z,9Z,12Z)/20:1(11Z)/0:0); DG(18:3(6Z,9Z,12Z)/20:2(11Z,14Z)/0:0); DG(18:3(6Z,9Z,12Z)/20:3(5Z,8Z,11Z)/0:0); DG(18:3(6Z,9Z,12Z)/20:3(8Z,11Z,14Z)/0:0); DG(18:3(6Z,9Z,12Z)/20:4(5Z,8Z,11Z,14Z)/0:0); DG(18:3(6Z,9Z,12Z)/20:4(8Z,11Z,14Z,17Z)/0:0); DG(18:3(6Z,9Z,12Z)/20:5(5Z,8Z,11Z,14Z,17Z)/0:0); DG(18:3(6Z,9Z,12Z)/22:0/0:0); DG(18:3(6Z,9Z,12Z)/22:1(13Z)/0:0); DG(18:3(6Z,9Z,12Z)/22:2(13Z,16Z)/0:0); DG(18:3(6Z,9Z,12Z)/22:4(7Z,10Z,13Z,16Z)/0:0); DG(18:3(6Z,9Z,12Z)/22:5(4Z,7Z,10Z,13Z,16Z)/0:0); DG(18:3(6Z,9Z,12Z)/22:5(7Z,10Z,13Z,16Z,19Z)/0:0); DG(18:3(6Z,9Z,12Z)/22:6(4Z,7Z,10Z,13Z,16Z,19Z)/0:0); DG(18:3(6Z,9Z,12Z)/24:0/0:0); DG(18:3(6Z,9Z,12Z)/24:1(15Z)/0:0); DG(18:3(9Z,12Z,15Z)/14:0/0:0); DG(18:3(9Z,12Z,15Z)/14:1(9Z)/0:0); DG(18:3(9Z,12Z,15Z)/15:0/0:0); DG(18:3(9Z,12Z,15Z)/16:0/0:0); DG(18:3(9Z,12Z,15Z)/16:1(9Z)/0:0); DG(18:3(9Z,12Z,15Z)/18:0/0:0); DG(18:3(9Z,12Z,15Z)/18:1(11Z)/0:0); DG(18:3(9Z,12Z,15Z)/18:1(9Z)/0:0); DG(18:3(9Z,12Z,15Z)/18:2(9Z,12Z)/0:0); DG(18:3(9Z,12Z,15Z)/18:3(6Z,9Z,12Z)/0:0); DG(18:3(9Z,12Z,15Z)/18:3(9Z,12Z,15Z)/0:0); DG(18:3(9Z,12Z,15Z)/18:4(6Z,9Z,12Z,15Z)/0:0); DG(18:3(9Z,12Z,15Z)/20:0/0:0); DG(18:3(9Z,12Z,15Z)/20:1(11Z)/0:0); DG(18:3(9Z,12Z,15Z)/20:2(11Z,14Z)/0:0); DG(18:3(9Z,12Z,15Z)/20:3(5Z,8Z,11Z)/0:0); DG(18:3(9Z,12Z,15Z)/20:3(8Z,11Z,14Z)/0:0); DG(18:3(9Z,12Z,15Z)/20:4(5Z,8Z,11Z,14Z)/0:0); DG(18:3(9Z,12Z,15Z)/20:4(8Z,11Z,14Z,17Z)/0:0); DG(18:3(9Z,12Z,15Z)/20:5(5Z,8Z,11Z,14Z,17Z)/0:0); DG(18:3(9Z,12Z,15Z)/22:0/0:0); DG(18:3(9Z,12Z,15Z)/22:1(13Z)/0:0); DG(18:3(9Z,12Z,15Z)/22:2(13Z,16Z)/0:0); DG(18:3(9Z,12Z,15Z)/22:4(7Z,10Z,13Z,16Z)/0:0); DG(18:3(9Z,12Z,15Z)/22:5(4Z,7Z,10Z,13Z,16Z)/0:0); DG(18:3(9Z,12Z,15Z)/22:5(7Z,10Z,13Z,16Z,19Z)/0:0); DG(18:3(9Z,12Z,15Z)/22:6(4Z,7Z,10Z,13Z,16Z,19Z)/0:0); DG(18:3(9Z,12Z,15Z)/24:0/0:0); DG(18:3(9Z,12Z,15Z)/24:1(15Z)/0:0); DG(18:4(6Z,9Z,12Z,15Z)/14:0/0:0); DG(18:4(6Z,9Z,12Z,15Z)/14:1(9Z)/0:0); DG(18:4(6Z,9Z,12Z,15Z)/15:0/0:0); DG(18:4(6Z,9Z,12Z,15Z)/16:0/0:0); DG(18:4(6Z,9Z,12Z,15Z)/16:1(9Z)/0:0); DG(18:4(6Z,9Z,12Z,15Z)/18:0/0:0); DG(18:4(6Z,9Z,12Z,15Z)/18:1(11Z)/0:0); DG(18:4(6Z,9Z,12Z,15Z)/18:1(9Z)/0:0); DG(18:4(6Z,9Z,12Z,15Z)/18:2(9Z,12Z)/0:0); DG(18:4(6Z,9Z,12Z,15Z)/18:3(6Z,9Z,12Z)/0:0); DG(18:4(6Z,9Z,12Z,15Z)/18:3(9Z,12Z,15Z)/0:0); DG(18:4(6Z,9Z,12Z,15Z)/18:4(6Z,9Z,12Z,15Z)/0:0); DG(18:4(6Z,9Z,12Z,15Z)/20:0/0:0); DG(18:4(6Z,9Z,12Z,15Z)/20:1(11Z)/0:0); DG(18:4(6Z,9Z,12Z,15Z)/20:2(11Z,14Z)/0:0); DG(18:4(6Z,9Z,12Z,15Z)/20:3(5Z,8Z,11Z)/0:0); DG(18:4(6Z,9Z,12Z,15Z)/20:3(8Z,11Z,14Z)/0:0); DG(18:4(6Z,9Z,12Z,15Z)/20:4(5Z,8Z,11Z,14Z)/0:0); DG(18:4(6Z,9Z,12Z,15Z)/20:4(8Z,11Z,14Z,17Z)/0:0); DG(18:4(6Z,9Z,12Z,15Z)/20:5(5Z,8Z,11Z,14Z,17Z)/0:0); DG(18:4(6Z,9Z,12Z,15Z)/22:0/0:0); DG(18:4(6Z,9Z,12Z,15Z)/22:1(13Z)/0:0); DG(18:4(6Z,9Z,12Z,15Z)/22:2(13Z,16Z)/0:0); DG(18:4(6Z,9Z,12Z,15Z)/22:4(7Z,10Z,13Z,16Z)/0:0); DG(18:4(6Z,9Z,12Z,15Z)/22:5(4Z,7Z,10Z,13Z,16Z)/0:0); DG(18:4(6Z,9Z,12Z,15Z)/22:5(7Z,10Z,13Z,16Z,19Z)/0:0); DG(18:4(6Z,9Z,12Z,15Z)/22:6(4Z,7Z,10Z,13Z,16Z,19Z)/0:0); DG(18:4(6Z,9Z,12Z,15Z)/24:0/0:0); DG(18:4(6Z,9Z,12Z,15Z)/24:1(15Z)/0:0); DG(20:0/14:0/0:0); DG(20:0/14:1(9Z)/0:0); DG(20:0/15:0/0:0); DG(20:0/16:0/0:0); DG(20:0/16:1(9Z)/0:0); DG(20:0/18:0/0:0); DG(20:0/18:1(11Z)/0:0); DG(20:0/18:1(9Z)/0:0); DG(20:0/18:2(9Z,12Z)/0:0); DG(20:0/18:3(6Z,9Z,12Z)/0:0); DG(20:0/18:3(9Z,12Z,15Z)/0:0); DG(20:0/18:4(6Z,9Z,12Z,15Z)/0:0); DG(20:0/20:0/0:0); DG(20:0/20:1(11Z)/0:0); DG(20:0/20:2(11Z,14Z)/0:0); DG(20:0/20:3(5Z,8Z,11Z)/0:0); DG(20:0/20:3(8Z,11Z,14Z)/0:0); DG(20:0/20:4(5Z,8Z,11Z,14Z)/0:0); DG(20:0/20:4(8Z,11Z,14Z,17Z)/0:0); DG(20:0/20:5(5Z,8Z,11Z,14Z,17Z)/0:0); DG(20:0/22:0/0:0); DG(20:0/22:1(13Z)/0:0); DG(20:0/22:2(13Z,16Z)/0:0); DG(20:0/22:4(7Z,10Z,13Z,16Z)/0:0); DG(20:0/22:5(4Z,7Z,10Z,13Z,16Z)/0:0); DG(20:0/22:5(7Z,10Z,13Z,16Z,19Z)/0:0); DG(20:0/22:6(4Z,7Z,10Z,13Z,16Z,19Z)/0:0); DG(20:0/24:0/0:0); DG(20:0/24:1(15Z)/0:0); DG(20:1(11Z)/14:0/0:0); DG(20:1(11Z)/14:1(9Z)/0:0); DG(20:1(11Z)/15:0/0:0); DG(20:1(11Z)/16:0/0:0); DG(20:1(11Z)/16:1(9Z)/0:0); DG(20:1(11Z)/18:0/0:0); DG(20:1(11Z)/18:1(11Z)/0:0); DG(20:1(11Z)/18:1(9Z)/0:0); DG(20:1(11Z)/18:2(9Z,12Z)/0:0); DG(20:1(11Z)/18:3(6Z,9Z,12Z)/0:0); DG(20:1(11Z)/18:3(9Z,12Z,15Z)/0:0); DG(20:1(11Z)/18:4(6Z,9Z,12Z,15Z)/0:0); DG(20:1(11Z)/20:0/0:0); DG(20:1(11Z)/20:1(11Z)/0:0); DG(20:1(11Z)/20:2(11Z,14Z)/0:0); DG(20:1(11Z)/20:3(5Z,8Z,11Z)/0:0); DG(20:1(11Z)/20:3(8Z,11Z,14Z)/0:0); DG(20:1(11Z)/20:4(5Z,8Z,11Z,14Z)/0:0); DG(20:1(11Z)/20:4(8Z,11Z,14Z,17Z)/0:0); DG(20:1(11Z)/20:5(5Z,8Z,11Z,14Z,17Z)/0:0); DG(20:1(11Z)/22:0/0:0); DG(20:1(11Z)/22:1(13Z)/0:0); DG(20:1(11Z)/22:2(13Z,16Z)/0:0); DG(20:1(11Z)/22:4(7Z,10Z,13Z,16Z)/0:0); DG(20:1(11Z)/22:5(4Z,7Z,10Z,13Z,16Z)/0:0); DG(20:1(11Z)/22:5(7Z,10Z,13Z,16Z,19Z)/0:0); DG(20:1(11Z)/22:6(4Z,7Z,10Z,13Z,16Z,19Z)/0:0); DG(20:1(11Z)/24:0/0:0); DG(20:1(11Z)/24:1(15Z)/0:0); DG(20:2(11Z,14Z)/14:0/0:0); DG(20:2(11Z,14Z)/14:1(9Z)/0:0); DG(20:2(11Z,14Z)/15:0/0:0); DG(20:2(11Z,14Z)/16:0/0:0); DG(20:2(11Z,14Z)/16:1(9Z)/0:0); DG(20:2(11Z,14Z)/18:0/0:0); DG(20:2(11Z,14Z)/18:1(11Z)/0:0); DG(20:2(11Z,14Z)/18:1(9Z)/0:0); DG(20:2(11Z,14Z)/18:2(9Z,12Z)/0:0); DG(20:2(11Z,14Z)/18:3(6Z,9Z,12Z)/0:0); DG(20:2(11Z,14Z)/18:3(9Z,12Z,15Z)/0:0); DG(20:2(11Z,14Z)/18:4(6Z,9Z,12Z,15Z)/0:0); DG(20:2(11Z,14Z)/20:0/0:0); DG(20:2(11Z,14Z)/20:1(11Z)/0:0); DG(20:2(11Z,14Z)/20:2(11Z,14Z)/0:0); DG(20:2(11Z,14Z)/20:3(5Z,8Z,11Z)/0:0); DG(20:2(11Z,14Z)/20:3(8Z,11Z,14Z)/0:0); DG(20:2(11Z,14Z)/20:4(5Z,8Z,11Z,14Z)/0:0); DG(20:2(11Z,14Z)/20:4(8Z,11Z,14Z,17Z)/0:0); DG(20:2(11Z,14Z)/20:5(5Z,8Z,11Z,14Z,17Z)/0:0); DG(20:2(11Z,14Z)/22:0/0:0); DG(20:2(11Z,14Z)/22:1(13Z)/0:0); DG(20:2(11Z,14Z)/22:2(13Z,16Z)/0:0); DG(20:2(11Z,14Z)/22:4(7Z,10Z,13Z,16Z)/0:0); DG(20:2(11Z,14Z)/22:5(4Z,7Z,10Z,13Z,16Z)/0:0); DG(20:2(11Z,14Z)/22:5(7Z,10Z,13Z,16Z,19Z)/0:0); DG(20:2(11Z,14Z)/22:6(4Z,7Z,10Z,13Z,16Z,19Z)/0:0); DG(20:2(11Z,14Z)/24:0/0:0); DG(20:2(11Z,14Z)/24:1(15Z)/0:0); DG(20:3(5Z,8Z,11Z)/14:0/0:0); DG(20:3(5Z,8Z,11Z)/14:1(9Z)/0:0); DG(20:3(5Z,8Z,11Z)/15:0/0:0); DG(20:3(5Z,8Z,11Z)/16:0/0:0); DG(20:3(5Z,8Z,11Z)/16:1(9Z)/0:0); DG(20:3(5Z,8Z,11Z)/18:0/0:0); DG(20:3(5Z,8Z,11Z)/18:1(11Z)/0:0); DG(20:3(5Z,8Z,11Z)/18:1(9Z)/0:0); DG(20:3(5Z,8Z,11Z)/18:2(9Z,12Z)/0:0); DG(20:3(5Z,8Z,11Z)/18:3(6Z,9Z,12Z)/0:0); DG(20:3(5Z,8Z,11Z)/18:3(9Z,12Z,15Z)/0:0); DG(20:3(5Z,8Z,11Z)/18:4(6Z,9Z,12Z,15Z)/0:0); DG(20:3(5Z,8Z,11Z)/20:0/0:0); DG(20:3(5Z,8Z,11Z)/20:1(11Z)/0:0); DG(20:3(5Z,8Z,11Z)/20:2(11Z,14Z)/0:0); DG(20:3(5Z,8Z,11Z)/20:3(5Z,8Z,11Z)/0:0); DG(20:3(5Z,8Z,11Z)/20:3(8Z,11Z,14Z)/0:0); DG(20:3(5Z,8Z,11Z)/20:4(5Z,8Z,11Z,14Z)/0:0); DG(20:3(5Z,8Z,11Z)/20:4(8Z,11Z,14Z,17Z)/0:0); DG(20:3(5Z,8Z,11Z)/20:5(5Z,8Z,11Z,14Z,17Z)/0:0); DG(20:3(5Z,8Z,11Z)/22:0/0:0); DG(20:3(5Z,8Z,11Z)/22:1(13Z)/0:0); DG(20:3(5Z,8Z,11Z)/22:2(13Z,16Z)/0:0); DG(20:3(5Z,8Z,11Z)/22:4(7Z,10Z,13Z,16Z)/0:0); DG(20:3(5Z,8Z,11Z)/22:5(4Z,7Z,10Z,13Z,16Z)/0:0); DG(20:3(5Z,8Z,11Z)/22:5(7Z,10Z,13Z,16Z,19Z)/0:0); DG(20:3(5Z,8Z,11Z)/22:6(4Z,7Z,10Z,13Z,16Z,19Z)/0:0); DG(20:3(5Z,8Z,11Z)/24:0/0:0); DG(20:3(5Z,8Z,11Z)/24:1(15Z)/0:0); DG(20:3(8Z,11Z,14Z)/14:0/0:0); DG(20:3(8Z,11Z,14Z)/14:1(9Z)/0:0); DG(20:3(8Z,11Z,14Z)/15:0/0:0); DG(20:3(8Z,11Z,14Z)/16:0/0:0); DG(20:3(8Z,11Z,14Z)/16:1(9Z)/0:0); DG(20:3(8Z,11Z,14Z)/18:0/0:0); DG(20:3(8Z,11Z,14Z)/18:1(11Z)/0:0); DG(20:3(8Z,11Z,14Z)/18:1(9Z)/0:0); DG(20:3(8Z,11Z,14Z)/18:2(9Z,12Z)/0:0); DG(20:3(8Z,11Z,14Z)/18:3(6Z,9Z,12Z)/0:0); DG(20:3(8Z,11Z,14Z)/18:3(9Z,12Z,15Z)/0:0); DG(20:3(8Z,11Z,14Z)/18:4(6Z,9Z,12Z,15Z)/0:0); DG(20:3(8Z,11Z,14Z)/20:0/0:0); DG(20:3(8Z,11Z,14Z)/20:1(11Z)/0:0); DG(20:3(8Z,11Z,14Z)/20:2(11Z,14Z)/0:0); DG(20:3(8Z,11Z,14Z)/20:3(5Z,8Z,11Z)/0:0); DG(20:3(8Z,11Z,14Z)/20:3(8Z,11Z,14Z)/0:0); DG(20:3(8Z,11Z,14Z)/20:4(5Z,8Z,11Z,14Z)/0:0); DG(20:3(8Z,11Z,14Z)/20:4(8Z,11Z,14Z,17Z)/0:0); DG(20:3(8Z,11Z,14Z)/20:5(5Z,8Z,11Z,14Z,17Z)/0:0); DG(20:3(8Z,11Z,14Z)/22:0/0:0); DG(20:3(8Z,11Z,14Z)/22:1(13Z)/0:0); DG(20:3(8Z,11Z,14Z)/22:2(13Z,16Z)/0:0); DG(20:3(8Z,11Z,14Z)/22:4(7Z,10Z,13Z,16Z)/0:0); DG(20:3(8Z,11Z,14Z)/22:5(4Z,7Z,10Z,13Z,16Z)/0:0); DG(20:3(8Z,11Z,14Z)/22:5(7Z,10Z,13Z,16Z,19Z)/0:0); DG(20:3(8Z,11Z,14Z)/22:6(4Z,7Z,10Z,13Z,16Z,19Z)/0:0); DG(20:3(8Z,11Z,14Z)/24:0/0:0); DG(20:3(8Z,11Z,14Z)/24:1(15Z)/0:0); DG(20:4(5Z,8Z,11Z,14Z)/14:0/0:0); DG(20:4(5Z,8Z,11Z,14Z)/14:1(9Z)/0:0); DG(20:4(5Z,8Z,11Z,14Z)/15:0/0:0); DG(20:4(5Z,8Z,11Z,14Z)/16:0/0:0); DG(20:4(5Z,8Z,11Z,14Z)/16:1(9Z)/0:0); DG(20:4(5Z,8Z,11Z,14Z)/18:0/0:0); DG(20:4(5Z,8Z,11Z,14Z)/18:1(11Z)/0:0); DG(20:4(5Z,8Z,11Z,14Z)/18:1(9Z)/0:0); DG(20:4(5Z,8Z,11Z,14Z)/18:2(9Z,12Z)/0:0); DG(20:4(5Z,8Z,11Z,14Z)/18:3(6Z,9Z,12Z)/0:0); DG(20:4(5Z,8Z,11Z,14Z)/18:3(9Z,12Z,15Z)/0:0); DG(20:4(5Z,8Z,11Z,14Z)/18:4(6Z,9Z,12Z,15Z)/0:0); DG(20:4(5Z,8Z,11Z,14Z)/20:0/0:0); DG(20:4(5Z,8Z,11Z,14Z)/20:1(11Z)/0:0); DG(20:4(5Z,8Z,11Z,14Z)/20:2(11Z,14Z)/0:0); DG(20:4(5Z,8Z,11Z,14Z)/20:3(5Z,8Z,11Z)/0:0); DG(20:4(5Z,8Z,11Z,14Z)/20:3(8Z,11Z,14Z)/0:0); DG(20:4(5Z,8Z,11Z,14Z)/20:4(5Z,8Z,11Z,14Z)/0:0); DG(20:4(5Z,8Z,11Z,14Z)/20:4(8Z,11Z,14Z,17Z)/0:0); DG(20:4(5Z,8Z,11Z,14Z)/20:5(5Z,8Z,11Z,14Z,17Z)/0:0); DG(20:4(5Z,8Z,11Z,14Z)/22:0/0:0); DG(20:4(5Z,8Z,11Z,14Z)/22:1(13Z)/0:0); DG(20:4(5Z,8Z,11Z,14Z)/22:2(13Z,16Z)/0:0); DG(20:4(5Z,8Z,11Z,14Z)/22:4(7Z,10Z,13Z,16Z)/0:0); DG(20:4(5Z,8Z,11Z,14Z)/22:5(4Z,7Z,10Z,13Z,16Z)/0:0); DG(20:4(5Z,8Z,11Z,14Z)/22:5(7Z,10Z,13Z,16Z,19Z)/0:0); DG(20:4(5Z,8Z,11Z,14Z)/22:6(4Z,7Z,10Z,13Z,16Z,19Z)/0:0); DG(20:4(5Z,8Z,11Z,14Z)/24:0/0:0); DG(20:4(5Z,8Z,11Z,14Z)/24:1(15Z)/0:0); DG(20:4(8Z,11Z,14Z,17Z)/14:0/0:0); DG(20:4(8Z,11Z,14Z,17Z)/14:1(9Z)/0:0); DG(20:4(8Z,11Z,14Z,17Z)/15:0/0:0); DG(20:4(8Z,11Z,14Z,17Z)/16:0/0:0); DG(20:4(8Z,11Z,14Z,17Z)/16:1(9Z)/0:0); DG(20:4(8Z,11Z,14Z,17Z)/18:0/0:0); DG(20:4(8Z,11Z,14Z,17Z)/18:1(11Z)/0:0); DG(20:4(8Z,11Z,14Z,17Z)/18:1(9Z)/0:0); DG(20:4(8Z,11Z,14Z,17Z)/18:2(9Z,12Z)/0:0); DG(20:4(8Z,11Z,14Z,17Z)/18:3(6Z,9Z,12Z)/0:0); DG(20:4(8Z,11Z,14Z,17Z)/18:3(9Z,12Z,15Z)/0:0); DG(20:4(8Z,11Z,14Z,17Z)/18:4(6Z,9Z,12Z,15Z)/0:0); DG(20:4(8Z,11Z,14Z,17Z)/20:0/0:0); DG(20:4(8Z,11Z,14Z,17Z)/20:1(11Z)/0:0); DG(20:4(8Z,11Z,14Z,17Z)/20:2(11Z,14Z)/0:0); DG(20:4(8Z,11Z,14Z,17Z)/20:3(5Z,8Z,11Z)/0:0); DG(20:4(8Z,11Z,14Z,17Z)/20:3(8Z,11Z,14Z)/0:0); DG(20:4(8Z,11Z,14Z,17Z)/20:4(5Z,8Z,11Z,14Z)/0:0); DG(20:4(8Z,11Z,14Z,17Z)/20:4(8Z,11Z,14Z,17Z)/0:0); DG(20:4(8Z,11Z,14Z,17Z)/20:5(5Z,8Z,11Z,14Z,17Z)/0:0); DG(20:4(8Z,11Z,14Z,17Z)/22:0/0:0); DG(20:4(8Z,11Z,14Z,17Z)/22:1(13Z)/0:0); DG(20:4(8Z,11Z,14Z,17Z)/22:2(13Z,16Z)/0:0); DG(20:4(8Z,11Z,14Z,17Z)/22:4(7Z,10Z,13Z,16Z)/0:0); DG(20:4(8Z,11Z,14Z,17Z)/22:5(4Z,7Z,10Z,13Z,16Z)/0:0); DG(20:4(8Z,11Z,14Z,17Z)/22:5(7Z,10Z,13Z,16Z,19Z)/0:0); DG(20:4(8Z,11Z,14Z,17Z)/22:6(4Z,7Z,10Z,13Z,16Z,19Z)/0:0); DG(20:4(8Z,11Z,14Z,17Z)/24:0/0:0); DG(20:4(8Z,11Z,14Z,17Z)/24:1(15Z)/0:0); DG(20:5(5Z,8Z,11Z,14Z,17Z)/14:0/0:0); DG(20:5(5Z,8Z,11Z,14Z,17Z)/14:1(9Z)/0:0); DG(20:5(5Z,8Z,11Z,14Z,17Z)/15:0/0:0); DG(20:5(5Z,8Z,11Z,14Z,17Z)/16:0/0:0); DG(20:5(5Z,8Z,11Z,14Z,17Z)/16:1(9Z)/0:0); DG(20:5(5Z,8Z,11Z,14Z,17Z)/18:0/0:0); DG(20:5(5Z,8Z,11Z,14Z,17Z)/18:1(11Z)/0:0); DG(20:5(5Z,8Z,11Z,14Z,17Z)/18:1(9Z)/0:0); DG(20:5(5Z,8Z,11Z,14Z,17Z)/18:2(9Z,12Z)/0:0); DG(20:5(5Z,8Z,11Z,14Z,17Z)/18:3(6Z,9Z,12Z)/0:0); DG(20:5(5Z,8Z,11Z,14Z,17Z)/18:3(9Z,12Z,15Z)/0:0); DG(20:5(5Z,8Z,11Z,14Z,17Z)/18:4(6Z,9Z,12Z,15Z)/0:0); DG(20:5(5Z,8Z,11Z,14Z,17Z)/20:0/0:0); DG(20:5(5Z,8Z,11Z,14Z,17Z)/20:1(11Z)/0:0); DG(20:5(5Z,8Z,11Z,14Z,17Z)/20:2(11Z,14Z)/0:0); DG(20:5(5Z,8Z,11Z,14Z,17Z)/20:3(5Z,8Z,11Z)/0:0); DG(20:5(5Z,8Z,11Z,14Z,17Z)/20:3(8Z,11Z,14Z)/0:0); DG(20:5(5Z,8Z,11Z,14Z,17Z)/20:4(5Z,8Z,11Z,14Z)/0:0); DG(20:5(5Z,8Z,11Z,14Z,17Z)/20:4(8Z,11Z,14Z,17Z)/0:0); DG(20:5(5Z,8Z,11Z,14Z,17Z)/20:5(5Z,8Z,11Z,14Z,17Z)/0:0); DG(20:5(5Z,8Z,11Z,14Z,17Z)/22:0/0:0); DG(20:5(5Z,8Z,11Z,14Z,17Z)/22:1(13Z)/0:0); DG(20:5(5Z,8Z,11Z,14Z,17Z)/22:2(13Z,16Z)/0:0); DG(20:5(5Z,8Z,11Z,14Z,17Z)/22:4(7Z,10Z,13Z,16Z)/0:0); DG(20:5(5Z,8Z,11Z,14Z,17Z)/22:5(4Z,7Z,10Z,13Z,16Z)/0:0); DG(20:5(5Z,8Z,11Z,14Z,17Z)/22:5(7Z,10Z,13Z,16Z,19Z)/0:0); DG(20:5(5Z,8Z,11Z,14Z,17Z)/22:6(4Z,7Z,10Z,13Z,16Z,19Z)/0:0); DG(20:5(5Z,8Z,11Z,14Z,17Z)/24:0/0:0); DG(20:5(5Z,8Z,11Z,14Z,17Z)/24:1(15Z)/0:0); DG(22:0/14:0/0:0); DG(22:0/14:1(9Z)/0:0); DG(22:0/15:0/0:0); DG(22:0/16:0/0:0); DG(22:0/16:1(9Z)/0:0); DG(22:0/18:0/0:0); DG(22:0/18:1(11Z)/0:0); DG(22:0/18:1(9Z)/0:0); DG(22:0/18:2(9Z,12Z)/0:0); DG(22:0/18:3(6Z,9Z,12Z)/0:0); DG(22:0/18:3(9Z,12Z,15Z)/0:0); DG(22:0/18:4(6Z,9Z,12Z,15Z)/0:0); DG(22:0/20:0/0:0); DG(22:0/20:1(11Z)/0:0); DG(22:0/20:2(11Z,14Z)/0:0); DG(22:0/20:3(5Z,8Z,11Z)/0:0); DG(22:0/20:3(8Z,11Z,14Z)/0:0); DG(22:0/20:4(5Z,8Z,11Z,14Z)/0:0); DG(22:0/20:4(8Z,11Z,14Z,17Z)/0:0); DG(22:0/20:5(5Z,8Z,11Z,14Z,17Z)/0:0)